One subsystem of AGORA2 Salmonella enterica subsp enterica serovar Mississippi str 2010K 1406, a genome-scale metabolic model of Salmonella enterica subsp enterica serovar Mississippi str 2010K 1406, version 2.01: 18 reactions and 17 genes.

reaction | equation | compartment | EC | gene rule | PMID
1-deoxy-D-xylulose 5-phosphate synthase | Glyceraldehyde 3-phosphate + H+ + Pyruvate => CO2 + 1-deoxy-D-xylulose 5-phosphate | cytosol | 4.1.3.37 | 1212561.4.2359.peg | -
1-deoxy-D-xylulose reductoisomerase, reversible | 1-deoxy-D-xylulose 5-phosphate + H+ + NADPH <=> 2-C-methyl-D-erythritol 4-phosphate + NADP+ | cytosol | 1.1.1.267 | B389_RS0102655 or WP_000811906.1 | -
2-C-methyl-D-erythritol 4-phosphate cytidylyltransferase | 2-C-methyl-D-erythritol 4-phosphate + CTP + H+ => 4-(cytidine 5-diphospho)-2-C-methyl-D-erythritol + Diphosphate | cytosol | 2.7.7.60 | B389_RS0108590 or WP_000741649.1 | -
4-(cytidine 5-diphospho)-2-C-methyl-D-erythritol kinase | 4-(cytidine 5-diphospho)-2-C-methyl-D-erythritol + ATP => 2-phospho-4-(cytidine 5-diphospho)-2-C-methyl-D-erythritol + ADP + H+ | cytosol | 2.7.1.148 | B389_RS0121600 | -
2-C-methyl-D-erythritol 2,4-cyclodiphosphate synthase | 2-phospho-4-(cytidine 5-diphospho)-2-C-methyl-D-erythritol => 2-C-methyl-D-erythritol 2,4-cyclodiphosphate + CMP | cytosol | 4.6.1.12 | WP_001219244.1 or B389_RS0108585 | -
2C-methyl-D-erythritol 2,4 cyclodiphosphate dehydratase | 2-C-methyl-D-erythritol 2,4-cyclodiphosphate + NADH => 1-hydroxy-2-methyl-2-(E)-butenyl 4-diphosphate + H2O + NAD+ | cytosol | 1.17.7.1 | B389_RS0102530 | -
1-hydroxy-2-methyl-2-(E)-butenyl 4-diphosphate reductase (dmpp) | 1-hydroxy-2-methyl-2-(E)-butenyl 4-diphosphate + H+ + NADH => Dimethylallyl diphosphate + H2O + NAD+ | cytosol | 1.17.1.2 | B389_RS0120410 or WP_001166421.1 | -
Dimethylallyl-diphosphate:aspulvinone-E dimethylallyltransferase | Aspulvinone E + 2 Dimethylallyl diphosphate <=> Aspulvinone H + 2 Diphosphate | cytosol | - | B389_RS0117960 | -
4-hydroxy-3-methylbut-2-enyl diphosphate reductase (NADP), reversible | 1-hydroxy-2-methyl-2-(E)-butenyl 4-diphosphate + H+ + NADPH <=> Dimethylallyl diphosphate + H2O + NADP+ | cytosol | 1.17.1.2 | WP_001166421.1 or B389_RS0120410 | -
dimethylallyl-diphosphate:naringenin 8-dimethylallyltransferase | Dimethylallyl diphosphate + Naringenin <=> Flavaprenin + Diphosphate | cytosol | - | WP_000139639.1 or B389_RS0118100 | -
1-hydroxy-2-methyl-2-(E)-butenyl 4-diphosphate reductase (ipdp) | 1-hydroxy-2-methyl-2-(E)-butenyl 4-diphosphate + H+ + NADH => H2O + Isopentenyl diphosphate + NAD+ | cytosol | 1.17.1.2 | B389_RS0120410 or WP_001166421.1 | -
geranylgeranyltranstransferase | 2-trans,6-trans,10-trans-geranylgeranyl diphosphate(3-) + Isopentenyl diphosphate => all-trans-Pentaprenyl diphosphate + Diphosphate | cytosol | 2.5.1.81 | WP_001047354.1 or B389_RS0122790 | -
trans-pentaprenyltranstransferase | Isopentenyl diphosphate + all-trans-Pentaprenyl diphosphate => all-trans-Hexaprenyl diphosphate + Diphosphate | cytosol | 2.5.1.90 | WP_001047354.1 or B389_RS0122790 | -
trans-hexaprenyltranstransferase | all-trans-Hexaprenyl diphosphate + Isopentenyl diphosphate => all-trans-Heptaprenyl diphosphate + Diphosphate | cytosol | 2.5.1.30 | B389_RS0122790 or WP_001047354.1 | -
all-trans-Heptaprenyltransferase | all-trans-Heptaprenyl diphosphate + Isopentenyl diphosphate => all-trans-Octaprenyl diphosphate + Diphosphate | cytosol | 2.5.1.90 | B389_RS0122790 or WP_001047354.1 | -
isopentenyl-diphosphateNAD(P)+ oxidoreductase | 1-hydroxy-2-methyl-2-(E)-butenyl 4-diphosphate + H+ + NADPH => H2O + Isopentenyl diphosphate + NADP+ | cytosol | 1.17.1.2 | B389_RS0120410 or WP_001166421.1 | -
S-prenyl-L-cysteine:oxygen oxidoreductase | H2O + O2 + Prenyl-L-cysteine => L-cysteine + Hydrogen peroxide + Prenal | cytosol | - | WP_000051471.1 | -
solanesyl-diphosphate:4-hydroxybenzoate nonaprenyltransferase | 4-hydroxybenzoate + all-trans-Nonaprenyl diphosphate; solanesyl diphosphate <=> Nonaprenyl-4-hydroxybenzoate + Diphosphate | cytosol | - | B389_RS0117960 | -

Subsystem: Terpenoid backbone biosynthesis